1806053.29 (emmamglass/PATHGENN): Nitrogen metabolism
Organism: Corynebacterium diphtheriae bv. mitis
7 reactions and 11 genes.
The model file names no subsystems; reactions are grouped by the subsystem or pathway that their identifiers have in BiGG, VMH, KEGG or MetaCyc, so a group may be only a fragment of its pathway.
The model names genes by KEGG entries, such as cdp:CD241_1261. These are probably homologs, not this organism's own genes.

- Carbamate + ATP ⇌ ADP + Carbamoylphosphate in the cytosol. ATP:carbamate phosphotransferase (EC 2.7.2.2), encoded by cdp:CD241_1261 or haxi:HAALTHF_04080n or cdi:DIP1332.
- Ethylnitronate + FMNH2 + O2 + H+ ⇌ H2O + FMN + Acetaldehyde + Nitrite in the cytosol. ethylnitronate:oxygen 2-oxidoreductase (nitrite-forming) (EC 1.13.12.16), encoded by cdb:CDBH8_1365.
- H+ + Nitrite + Cytochrome c2+ ⇌ NO + H2O + Cytochrome c3+ in the cytosol. Nitrite Reductase (No-Forming) (EC 1.7.2.1), encoded by prv:G7070_11215 or cdi:DIP1876 or brv:CFK39_03585.
- 2 H2O + NH3 + 6 Cytochrome c3+ ⇌ 7 H+ + Nitrite + 6 Cytochrome c2+ in the cytosol. ammonia:ferricytochrome-c oxidoreductase (EC 1.7.2.2), encoded by ebt:EBL_c30780.
- Oxidized azurin + H2O + NO ⇌ Reduced azurin + H+ + Nitrite in the cytosol. Nitric-Oxide:Oxidized Azurin Oxidoreductase (EC 1.7.2.1), encoded by prv:G7070_11215 or cdi:DIP1876 or brv:CFK39_03585.
- N2 + 16 H2O + 16 ATP + 8 Reducedferredoxin ⇌ 16 ADP + 16 Phosphate + 2 NH3 + 6 H+ + 8 Oxidizedferredoxin + H2 in the cytosol. reduced ferredoxin:dinitrogen oxidoreductase (ATP-hydrolysing) (EC 1.18.6.1), encoded by mtw:CQW49_08730 or ccl:Clocl_2292 or geo:Geob_2455.
- 2 H2O + 3 NADP + NH3 → 3 NADPH + 4 H+ + Nitrite in the cytosol. Nitrite Reductase (Nad(P)H) (EC 1.7.1.4), no gene assigned.